Cardiolipin Biosynthesis CL(20:3(11Z,14Z,17Z)/20:4(5Z,8Z,11Z,14Z)/18:1(9Z)/18:0) (SMP0250353)

Organism: Homo sapiens
Category: Metabolite Pathway / Metabolic

Description
Cardiolipin (CL) is an important component of the inner mitochondrial membrane where it constitutes about 20% of the total lipid composition. It is essential for the optimal function of numerous enzymes that are involved in mitochondrial energy metabolism (Wikipedia). Cardiolipin biosynthesis occurs mainly in the mitochondria, but there also exists an alternative synthesis route for CDP-diacylglycerol that takes place in the endoplasmic reticulum. This second route may supplement this pathway. All membrane-localized enzymes are coloured dark green in the image. First, dihydroxyacetone phosphate (or glycerone phosphate) from glycolysis is used by the cytosolic enzyme glycerol-3-phosphate dehydrogenase [NAD(+)] to synthesize sn-glycerol 3-phosphate. Second, the mitochondrial outer membrane enzyme glycerol-3-phosphate acyltransferase esterifies an acyl-group to the sn-1 position of sn-glycerol 3-phosphate to form 1-acyl-sn-glycerol 3-phosphate (lysophosphatidic acid or LPA). Third, the enzyme 1-acyl-sn-glycerol-3-phosphate acyltransferase converts LPA into phosphatidic acid (PA or 1,2-diacyl-sn-glycerol 3-phosphate) by esterifying an acyl-group to the sn-2 position of the glycerol backbone. PA is then transferred to the inner mitochondrial membrane to continue cardiolipin synthesis. Fourth, magnesium-dependent phosphatidate cytidylyltransferase catalyzes the conversion of PA into CDP-diacylglycerol. Fifth, CDP-diacylglycerol--glycerol-3-phosphate 3-phosphatidyltransferase synthesizes phosphatidylglycerophosphate (PGP). Sixth, phosphatidylglycerophosphatase and protein-tyrosine phosphatase dephosphorylates PGP to form phosphatidylglycerol (PG). Last, cardiolipin synthase catalyzes the synthesis of cardiolipin by transferring a phosphatidyl group from a second CDP-diacylglycerol to PG. It requires a divalent metal cation cofactor.

Reactions among these elements
1. Dihydroxyacetone phosphate + NADH => Glycerol 3-phosphate + NAD; enzyme: Glycerol-3-phosphate dehydrogenase [NAD(+)], cytoplasmic (GPD1)

Proteins
Glycerol-3-phosphate dehydrogenase [NAD(+)], cytoplasmic (GPD1, P21695); 1-Acyl-sn-glycerol-3-phosphate acyltransferase epsilon (AGPAT5, Q9NUQ2); Phosphatidate cytidylyltransferase 2 (CDS2, O95674); CDP-diacylglycerol--glycerol-3-phosphate 3-phosphatidyltransferase, mitochondrial (PGS1, Q32NB8); Phosphatidylglycerophosphatase and protein-tyrosine phosphatase 1 (PTPMT1, Q8WUK0); Cardiolipin synthase (CRLS1, Q9UJA2); Glycerol-3-phosphate acyltransferase

Genes in the diagram
GPAM

Metabolites
Arachidonyl-CoA; CDP-DG(18:1(9Z)/18:0); Coenzyme A; Cytidine monophosphate; Cytidine triphosphate; Dihydroxyacetone phosphate; Eicosatrienoyl-CoA; Glycerol 3-phosphate; Hydrogen Ion; NAD; NADH; PG(16:0/16:0); Phosphate; Pyrophosphate; Water

References
PMID 16678169, PMID 21173190, PMID 22409430, PMID 18238778, PMID 24549054, PMID 7772607, PMID 14702039, PMID 17974005